scfa_id (SysBioChalmers/nomenclature-toolbox), a genome-scale metabolic model of an organism or community that the file does not name: subsystems with one or two reactions
The model file names no subsystems; reactions are grouped by the subsystem or pathway that their identifiers have in BiGG, VMH, KEGG or MetaCyc, so a group may be only a fragment of its pathway.

Taurine and hypotaurine metabolism
- H+ + ATP + Acetate <-> Acetylphosphate + ADP in the cytosol. ATP:acetate phosphotransferase (EC 2.7.2.1, 2.7.2.15), encoded by kb|g.84.peg.1268 or kb|g.84.peg.1308.
- H+ + Acetyl-CoA + Phosphate <-> Acetylphosphate + CoA in the cytosol. Acetyl-CoA:orthophosphate acetyltransferase (EC 2.3.1.8), encoded by kb|g.84.peg.406.

Benzoate degradation
- H+ + 4-Carboxymuconolactone -> 3-oxoadipate-enol-lactone + CO2 in the cytosol. 4-Carboxymuconolactone carboxy-lyase (EC 4.1.1.44), encoded by kb|g.84.peg.518 or kb|g.84.peg.341.

poly(ribitol phosphate) wall teichoic acid biosynthesis I (B. subtilis)
- Undecaprenyl diphospho N-acetyl-glucosamine + UDP-N-acetyl-D-mannosamine <-> N-Acetyl-beta-D-mannosaminyl-1,4-N-acetyl-D- glucosaminyldiphosphoundecaprenol + UDP in the cytosol. UDP-N-acetyl-D-mannosamine:N-acetyl-beta-D- (EC 2.4.1.187), encoded by kb|g.84.peg.1541.

pentose phosphate pathway (oxidative branch) I
- NADP + D-glucose-6-phosphate <-> H+ + NADPH + 6-phospho-D-glucono-1-5-lactone in the cytosol. D-Glucose-6-phosphate:NADP+ 1-oxoreductase (EC 1.1.1.363, 1.1.1.49), encoded by kb|g.84.peg.1368.

S-adenosyl-L-methionine cycle I
- S-Ribosylhomocysteine -> Homocysteine + 4-5-dihydroxy-2-3-pentanedione in the cytosol. S-(5-deoxy-D-ribos-5-yl)-L-homocysteine homocysteine-lyase (EC 4.4.1.21), encoded by kb|g.84.peg.968.

Glycerolipid metabolism
- NAD + Glycerol <-> H+ + NADH + Glycerone in the cytosol. Glycerol:NAD+ oxidoreductase (EC 1.1.1.6), encoded by kb|g.84.peg.1846.
- NAD + Glycerol <-> H+ + NADH + D-Glyceraldehyde in the cytosol. Glycerol:NAD+ oxidoreductase (EC 1.1.1.-, 1.1.1.1, 1.1.1.21), encoded by kb|g.84.peg.816 or kb|g.84.peg.316 or kb|g.84.peg.599 or kb|g.84.peg.2187.

Methane metabolism
- ATP + D-fructose-6-phosphate <-> ADP + D-fructose-1,6-bisphosphate in the cytosol. ATP:D-fructose-6-phosphate 1-phosphotransferase (EC 2.7.1.11), encoded by kb|g.84.peg.1943.
- D-fructose-1,6-bisphosphate <-> Glyceraldehyde3-phosphate + Glycerone-phosphate in the cytosol. D-Fructose-1,6-bisphosphate D-glyceraldehyde-3-phosphate-lyase (EC 4.1.2.13), encoded by kb|g.84.peg.703.

Inositol phosphate metabolism
- H2O + Inositol 4-phosphate -> H+ + Phosphate + L-Inositol in the cytosol. myo-Inositol 4-phosphate phosphahydrolase (EC 3.1.3.25), encoded by kb|g.84.peg.1453.
- H2O + Inositol 1-phosphate -> H+ + Phosphate + L-Inositol in the cytosol. myo-Inositol 1-phosphate phosphahydrolase (EC 3.1.3.25), encoded by kb|g.84.peg.1453.

Aminobenzoate degradation
- H2O + Benzamide -> NH3 + Benzoate in the cytosol. Acylamide aminohydrolase (EC 3.5.1.4), encoded by kb|g.84.peg.486.

glycerol degradation I
- Glycerol [cytosol] <-> Glycerol [extracellular space]. glycerol transport in/out via diffusion reversible, encoded by kb|g.84.peg.981.

ophiobolin F biosynthesis
- Isopentenyldiphosphate + Geranylgeranyl diphosphate -> PPi + pendp in the cytosol. GGTT (EC 2.5.1.81), encoded by kb|g.84.peg.1776.

Biosynthesis of siderophore group nonribosomal peptides
- H2O + Isochorismate -> Pyruvate + 2,3-Dihydroxy-2,3-dihydrobenzoate in the cytosol. Isochorismate pyruvate-hydrolase (EC 3.3.2.1), encoded by kb|g.84.peg.2115.

Glutathione metabolism
- H2O + Cys-Gly <-> Glycine + L-Cysteine in the cytosol. membrane alanyl aminopeptidase (EC 3.4.11.1, 3.4.11.2, 3.4.11.23), encoded by ((kb|g.84.peg.1410)) or ((kb|g.84.peg.201)).
- L-Glutamate + Cys-Gly -> H2O + GSH in the cytosol. glutathione hydralase (periplasmic) (EC 2.3.2.2, 3.4.19.13), encoded by unknown gene.

superpathway of phospholipid biosynthesis I (bacteria)
- Glycerol-3-phosphate + strcoa <-> CoA + 1-octadecanoyl-sn-glycerol 3-phosphate in the cytosol. stearoyl-glycerol-3-phosphate O-acyltransferase (EC 2.3.1.15), encoded by (kb|g.84.peg.1433) and (kb|g.84.peg.1818).

ATP biosynthesis
- ADP [cytosol] + Phosphate [cytosol] + 4 H+ [extracellular space] <-> 3 H+ [cytosol] + ATP [cytosol] + H2O [cytosol]. ATP synthase (four protons for one ATP) (EC 3.6.3.14, 7.1.2.2), encoded by (kb|g.84.peg.1185) and (kb|g.84.peg.1422) and (kb|g.84.peg.1488) and (kb|g.84.peg.1102) and (kb|g.84.peg.1110).

sedoheptulose bisphosphate bypass
- ATP + Sedoheptulose7-phosphate <-> ADP + Sedoheptulose 1,7-bisphosphate in the cytosol. ATP:Sedoheptulose 7-phosphate 1-phosphotransferase (EC 2.7.1.11), encoded by kb|g.84.peg.1943.

superpathway of methylglyoxal degradation
- D-Lactate + Ubiquinone-8 -> Pyruvate + Ubiquinol-8 in the cytosol. D-lactate dehydrogenase (EC 1.1.-.-, 1.1.2.4, 1.1.5.-), encoded by kb|g.84.peg.1833.

Pentose and glucuronate interconversions
- Glucose-1-phosphate + UTP <-> PPi + UDP-glucose in the cytosol. UTP:alpha-D-glucose-1-phosphate uridylyltransferase (EC 2.7.7.9), encoded by kb|g.84.peg.29.
- H2O + 2 NAD + UDP-glucose <-> 3 H+ + 2 NADH + UDPglucuronate in the cytosol. UDPglucose:NAD+ oxidoreductase (EC 1.1.1.22), encoded by kb|g.84.peg.336.

Glyoxylate and dicarboxylate metabolism
- H2O + 2-Phosphoglycolate -> H+ + Phosphate + Glycolate in the cytosol. 2-Phosphoglycolate phosphohydrolase (EC 3.1.3.18), encoded by kb|g.84.peg.2152.
- CO2 + Glycolaldehyde -> H+ + Hydroxypyruvate in the cytosol. Hydroxypyruvate carboxy-lyase (EC 4.1.1.40), encoded by unknown gene.

superpathway of histidine, purine, and pyrimidine biosynthesis
- S-Dihydroorotate + Ubiquinone-8 -> Orotate + Ubiquinol-8 in the cytosol. dihydoorotic acid dehydrogenase (quinone8) (EC 1.3.3.1, 1.3.5.2), encoded by kb|g.84.peg.1050.

Synthesis and degradation of ketone bodies
- Acetyl-CoA + H2O + Acetoacetyl-CoA -> H+ + CoA + HMG-CoA in the cytosol. (S)-3-Hydroxy-3-methylglutaryl-CoA acetoacetyl-CoA-lyase (EC 2.3.3.10, 4.1.3.5), encoded by kb|g.84.peg.782.

aerobic respiration I (cytochrome c)
- Succinate + Ubiquinone-8 <-> Fumarate + Ubiquinol-8 in the cytosol. succinate dehydrogenase (irreversible) (EC 1.3.5.1, 1.3.99.1), encoded by kb|g.84.peg.1183.

enterobacterial common antigen biosynthesis
- UDP-N-acetylglucosamine + Undecaprenylphosphate <-> UMP + Undecaprenyl diphospho N-acetyl-glucosamine in the cytosol. UDP-N-acetylglucosamine:undecaprenylphosphate N-acetylglucosamine -1-phosphate transferase (EC 2.7.8.33), encoded by kb|g.84.peg.299.

rubber biosynthesis
- Isopentenyldiphosphate + Farnesyldiphosphate -> PPi + trans,trans,cis-Geranylgeranyl diphosphate in the cytosol. Farnesyl diphosphate:Isopentenyl diphosphate farnesyl transferase (EC 2.5.1.-), encoded by kb|g.84.peg.1358.

Carbon fixation pathways in prokaryotes
- Fumarate + FADH2 -> Succinate + FAD in the cytosol. Succinate:(acceptor) oxidoreductase (EC 1.3.99.1), encoded by kb|g.84.peg.1183.

(aminomethyl)phosphonate degradation
- PPi + H2O -> 2 H+ + 2 Phosphate in the cytosol. Pyrophosphate phosphohydrolase (EC 3.6.1.1), encoded by kb|g.84.peg.1614.

Styrene degradation
- H2O + Acrylamide -> NH3 + Acrylate in the cytosol. AMID5 (EC 3.5.1.4), encoded by kb|g.84.peg.486.

Valine, leucine and isoleucine biosynthesis
- H+ + 2-isopropyl-3-oxosuccinate -> CO2 + 4MOP in the cytosol. 2-Oxo-4-methyl-3-carboxypentanoate decarboxylation, encoded by unknown gene.

aminopropanol phosphate biosynthesis II
- H+ + L-2-Amino-acetoacetate -> CO2 + Aminoacetone in the cytosol. L-2-amino-3-oxobutanoate decarboxylation (spontaneous), encoded by unknown gene.

Tropane, piperidine and pyridine alkaloid biosynthesis
- 2-Aminoadipate 6-semialdehyde -> H+ + H2O + delta1-Piperideine-6-L-carboxylate in the cytosol. 2-Aminoadipate 6-semialdehyde (EC 1.4.1.18), encoded by unknown gene.

Lysine degradation
- 2-Oxo-6-aminocaproate -> H+ + H2O + delta1-Piperideine-2-carboxylate in the cytosol. 6-Amino-2-oxohexanoate cyclation, encoded by unknown gene.

Toluene degradation
- H2O + NADP + p-Hydroxybenzaldehyde -> 2 H+ + NADPH + 4-Hydroxybenzoate in the cytosol. 4-Hydroxybenzaldehyde:NADP+ oxidoreductase (EC 1.2.1.7), encoded by unknown gene.

L-isoleucine degradation I
- CoA + NAD + 3MOP -> CO2 + NADH + 2-Methylbutyryl-CoA in the cytosol. (S)-3-methyl-2-oxopentanoate:NAD+ 2-oxidoreductase (EC 1.2.1.-, 1.2.1.25), encoded by unknown gene.

beta-Alanine metabolism
- CO2 + Acetyl-CoA + NADH -> CoA + NAD + 3-Oxopropanoate in the cytosol. 3-Oxopropanoate:NAD+ oxidoreductase (decarboxylating, (EC 1.2.1.18, 1.2.1.27), encoded by unknown gene.
- L-Glutamate + 3-Oxopropanoate -> 2-Oxoglutarate + beta-Alanine in the cytosol. 3-Aminopropanoate:2-oxoglutarate aminotransferase (EC 2.6.1.19, 2.6.1.55), encoded by unknown gene.

Fatty Acid Degradation
- 2 Acetyl-CoA -> CoA + Acetoacetyl-CoA in the cytosol. Acetyl-CoA:acetyl-CoA C-acetyltransferase (EC 2.3.1.9), encoded by unknown gene.

superpathway of chorismate metabolism
- Farnesylfarnesylgeraniol + H+ + 1-4-Dihydroxy-2-naphthoate -> PPi + CO2 + 2-Demethylmenaquinol 8 in the cytosol. 1,4-dihydroxy-2-naphthoate octaprenyltransferase (EC 2.5.1.74), encoded by unknown gene.
- H2O + GTP -> H+ + Formate + 7,8-Dihydroneopterin 3'-triphosphate in the cytosol. GTP 7,8-8,9-dihydrolase (EC 3.5.4.16), encoded by unknown gene.

L-leucine degradation I
- CoA + NAD + 4MOP -> CO2 + NADH + Isovaleryl-CoA in the cytosol. 4-Methyl-2-oxopentanoate:NAD+ oxidoreductase (EC 1.2.1.25), encoded by unknown gene.

hydrogen oxidation II (aerobic, NAD)
- H+ + NADH -> NAD + H2 in the cytosol. Hydrogen:NAD+ oxidoreductase (EC 1.12.1.2, 1.12.1.5), encoded by unknown gene.

Exchange
- 41.2914 ATP + 0.0117547 dCTP + 0.00793966 CoA + 0.193398 L-Arginine + 0.00180606 Stearoyllipoteichoic acid (n=24), linked, D-alanine substituted + 0.00180606 Stearoyllipoteichoic acid (n=24), linked, unsubstituted + 37.16 H2O + 0.0151205 TTP + 0.113498 L-Methionine + 0.267561 L-Alanine + 0.186842 L-Threonine + 0.00793966 NADP + 0.00793966 Pyridoxal phosphate + 0.307716 L-Valine + 0.00793966 Mg + 0.00793966 Menaquinone 8 + 0.0424026 GTP + 0.00793966 ACP + 0.00793966 NAD + 0.0117547 dGTP + 0.148326 L-Aspartate + 0.409331 Glycine + 0.216753 L-Serine + 0.0261242 CTP + 0.161028 L-Proline + 0.00180606 Bactoprenyl diphosphate + 0.00180606 Peptidoglycan polymer (n subunits) + 0.056954 L-Cysteine + 0.261005 L-Glutamate + 0.261005 L-Glutamine + 0.0151205 dATP + 0.00793966 Spermidine + 0.34746 L-Leucine + 0.11104 L-Tyrosine + 0.00180606 Anteisoheptadecanoyllipoteichoic acid (n=24), linked, D-alanine substituted + 0.00180606 Anteisoheptadecanoyllipoteichoic acid (n=24), linked, unsubstituted + 0.323695 L-Lysine + 0.00793966 Tetrahydrofolate + 0.00793966 K+ + Protein biosynthesis + 0.00793966 5-Methyltetrahydrofolate + 0.00180606 Anteisoheptadecanoyllipoteichoic acid (n=24), linked, N-acetyl-D-glucosamine + 0.00793966 10-Formyltetrahydrofolate + 0.0282247 UTP + DNA replication + 0.148326 L-Asparagine + 0.00858713 Isoheptadecanoylcardiolipin (B. subtilis) + 0.00858713 Diisoheptadecanoylphosphatidylglycerol + 0.00793966 FAD + 0.00793966 Putrescine + 0.00180606 Isoheptadecanoyllipoteichoic acid (n=24), linked, unsubstituted + 0.00180606 Isoheptadecanoyllipoteichoic acid (n=24), linked, D-alanine substituted + 0.00858713 Dianteisoheptadecanoylphosphatidylglycerol + 0.00858713 Anteisoheptadecanoylcardiolipin (B. subtilis) + 0.0544956 L-Tryptophan + 0.00180606 Stearoyllipoteichoic acid (n=24), linked, N-acetyl-D-glucosamine + 0.00793966 Riboflavin + RNA transcription + 0.270429 L-Isoleucine + 0.176189 L-Phenylalanine + 0.00858713 Dianteisoheptadecanoylphosphatidylethanolamine + 0.00793966 Ubiquinone-8 + 0.0819482 L-Histidine + 0.00793966 Fe2+ + 0.00793966 fe3 + 0.00793966 Cl- + 0.00793966 Mn2+ + 0.00858713 Diisoheptadecanoylphosphatidylethanolamine + 0.00858713 phosphatidylethanolamine dioctadecanoyl + 0.00793966 Zn2+ + 0.00793966 S-Adenosyl-L-methionine + 0.00180606 Isoheptadecanoyllipoteichoic acid (n=24), linked, N-acetyl-D-glucosamine + 0.00793966 Sulfate + 0.00793966 TPP + 0.00793966 2-Demethylmenaquinone 8 + 0.00793966 Cu2+ + 0.00858713 Stearoylcardiolipin (B. subtilis) + 0.00858713 Phosphatidylglycerol dioctadecanoyl + 0.00180606 Stearoyllipoteichoic acid (n=24), linked, glucose substituted + 0.00793966 Siroheme + 0.00180606 Isoheptadecanoyllipoteichoic acid (n=24), linked, glucose substituted + 0.00180606 glycerol teichoic acid (n=45), linked, glucose substituted + 0.00180606 Anteisoheptadecanoyllipoteichoic acid (n=24), linked, glucose substituted + 0.00793966 Ca2+ + 0.00793966 GSH + 0.00180606 tcam + 0.00793966 Calomide + 0.00793966 Co2+ + 0.00180606 glycerol teichoic acid (n=45), linked, D-ala substituted + 0.00180606 glycerol teichoic acid (n=45), linked, unsubstituted + 0.00793966 Heme -> 0.184896 PPi + 41.257 H+ + 41.257 ADP + 41.2491 Phosphate + 0.00722423 Peptidoglycan polymer (n-1 subunits) + 0.00793966 apo-ACP + 0.00793966 Dimethylbenzimidazole + 0.00793966 Cobinamide + Biomass in the cytosol. GramPositiveBiomass auto biomass, no gene assigned.